Path2Models BMID000000141942: alpha-Linolenic acid metabolism
Organism: Xanthomonas campestris pv. campestris (strain 8004)
12 reactions and 14 genes.
The model assigns no subsystems; reactions are grouped by the KEGG pathway of their KEGG reaction, so a group may be only a fragment of its pathway. Arrows are two-way because the pipeline did not curate directions.

- CoA + OPC4-3-ketoacyl-CoA <=> acetyl-CoA(4-) + jasmonoyl-CoA in the intracellular. R07899 (EC 2.3.1.16), encoded by XC_2206 or MetaCyc_GCQG_374_MONOMER.
- H2O + jasmonoyl-CoA <=> H(+) + CoA + (+)-7-iso-jasmonate in the intracellular. R07902 (EC 3.1.2.20, 3.2.1.-), encoded by MetaCyc_GCQG_3481_MONOMER.
- CoA + OPC6-3-ketoacyl-CoA <=> acetyl-CoA(4-) + OPC4-CoA in the intracellular. R07895 (EC 2.3.1.16), encoded by XC_2206 or MetaCyc_GCQG_374_MONOMER.
- CoA + OPC8-3-ketoacyl-CoA <=> acetyl-CoA(4-) + OPC6-CoA in the intracellular. R07891 (EC 2.3.1.16), encoded by XC_2206 or MetaCyc_GCQG_374_MONOMER.
- alpha-linolenate + 1-acylglycerophosphocholine <=> a 1,2-diacyl-sn-glycero-3-phosphocholine + H2O in the intracellular. R07859 (EC 3.1.1.4), encoded by XC_2818 or MetaCyc_GCQG_1392_MONOMER or MetaCyc_GCQG_4169_MONOMER.
- 2-acylglycerophosphocholine + alpha-linolenate <=> a 1,2-diacyl-sn-glycero-3-phosphocholine + H2O in the intracellular. R07860 (EC 3.1.1.32), encoded by XC_2818.
- H2O + OPC4-trans-2-enoyl-CoA <=> OPC4-3-hydroxyacyl-CoA in the intracellular. R07897 (EC 4.2.1.17, 4.2.1.74), encoded by MetaCyc_GCQG_2365_MONOMER or MetaCyc_GCQG_2991_MONOMER or MetaCyc_GCQG_2341_MONOMER or MetaCyc_GCQG_2992_MONOMER or MetaCyc_GCQG_3448_MONOMER.
- H(+) + NADH(2-) + OPC4-3-ketoacyl-CoA <=> OPC4-3-hydroxyacyl-CoA + NAD(+) in the intracellular. R07898 (EC 1.1.1.211, 1.1.1.35), encoded by MetaCyc_GCQG_2217_MONOMER or MetaCyc_GCQG_2367_MONOMER or MetaCyc_GCQG_2988_MONOMER.
- H(+) + NADH(2-) + OPC8-3-ketoacyl-CoA <=> OPC8-3-hydroxyacyl-CoA + NAD(+) in the intracellular. R07890 (EC 1.1.1.211, 1.1.1.35), encoded by MetaCyc_GCQG_2217_MONOMER or MetaCyc_GCQG_2367_MONOMER or MetaCyc_GCQG_2988_MONOMER.
- H2O + OPC8-trans-2-enoyl-CoA <=> OPC8-3-hydroxyacyl-CoA in the intracellular. R07889 (EC 4.2.1.17, 4.2.1.74), encoded by MetaCyc_GCQG_2365_MONOMER or MetaCyc_GCQG_2991_MONOMER or MetaCyc_GCQG_2341_MONOMER or MetaCyc_GCQG_2992_MONOMER or MetaCyc_GCQG_3448_MONOMER.
- H(+) + NADH(2-) + OPC6-3-ketoacyl-CoA <=> OPC6-3-hydroxyacyl-CoA + NAD(+) in the intracellular. R07894 (EC 1.1.1.211, 1.1.1.35), encoded by MetaCyc_GCQG_2217_MONOMER or MetaCyc_GCQG_2367_MONOMER or MetaCyc_GCQG_2988_MONOMER.
- H2O + OPC6-trans-2-enoyl-CoA <=> OPC6-3-hydroxyacyl-CoA in the intracellular. R07893 (EC 4.2.1.17, 4.2.1.74), encoded by MetaCyc_GCQG_2365_MONOMER or MetaCyc_GCQG_2991_MONOMER or MetaCyc_GCQG_2341_MONOMER or MetaCyc_GCQG_2992_MONOMER or MetaCyc_GCQG_3448_MONOMER.

Genes: XC_2206, MetaCyc_GCQG_374_MONOMER, XC_2818, MetaCyc_GCQG_1392_MONOMER, MetaCyc_GCQG_4169_MONOMER, MetaCyc_GCQG_2365_MONOMER, MetaCyc_GCQG_2991_MONOMER, MetaCyc_GCQG_2341_MONOMER, MetaCyc_GCQG_2992_MONOMER, MetaCyc_GCQG_3448_MONOMER, MetaCyc_GCQG_2217_MONOMER, MetaCyc_GCQG_2367_MONOMER, MetaCyc_GCQG_2988_MONOMER, MetaCyc_GCQG_3481_MONOMER